Pathway: Pentose and glucuronate interconversions - Zymomonas mobilis subsp. pomaceae ATCC 29192
KEGG pathway zmp00040
Organism: Zymomonas mobilis subsp. pomaceae ATCC 29192 (Prokaryotes > Bacteria > Alphaproteobacteria > Zymomonas)
Derived from the reference map by orthology, which does not show that the pathway is active here.
Class: Metabolism > Carbohydrate metabolism

Reactions:
- UDP-glucose <=> UDP-glucuronate. UDP-glucose + H2O + 2 NAD+ <=> UDP-glucuronate + 2 NADH + 2 H+ (R00286, EC 1.1.1.22). Catalysed by UDPglucose 6-dehydrogenase: Zymop_0445.
- D-Glucose 1-phosphate => UDP-glucose. UTP + D-Glucose 1-phosphate <=> Diphosphate + UDP-glucose (R00289, EC 2.7.7.9). Catalysed by UTP--glucose-1-phosphate uridylyltransferase: Zymop_1359.
- D-Ribulose 5-phosphate <=> D-Xylulose 5-phosphate (R01529, EC 5.1.3.1). Catalysed by ribulose-phosphate 3-epimerase: Zymop_1144.
- D-Ribitol 5-phosphate <=> D-Ribulose 5-phosphate. D-Ribitol 5-phosphate + NADP+ <=> D-Ribulose 5-phosphate + NADPH + H+ (R01525, EC 1.1.1.405). Catalysed by ribitol-5-phosphate 2-dehydrogenase (NADP+) / D-ribitol-5-phosphate cytidylyltransferase: Zymop_0844.
- D-Ribitol 5-phosphate <=> CDP-ribitol. CTP + D-Ribitol 5-phosphate <=> Diphosphate + CDP-ribitol (R02921, EC 2.7.7.40). Catalysed by ribitol-5-phosphate 2-dehydrogenase (NADP+) / D-ribitol-5-phosphate cytidylyltransferase: Zymop_0844.

Compounds on the reference map, across all species:
Pyruvate; 2-Oxoglutarate; UDP-glucose; D-Fructose 6-phosphate; D-Glucose 1-phosphate; Glycerone phosphate; D-Glyceraldehyde 3-phosphate; UDP-glucuronate; D-Xylose; D-Glucuronate; D-Ribulose 5-phosphate; 2-Dehydro-3-deoxy-D-gluconate; D-Xylulose 5-phosphate; L-Arabinose; Glycolaldehyde; D-Ribulose; D-Xylulose; L-Xylulose; D-Galacturonate; Xylitol; 2,5-Dioxopentanoate; Pectate; Ribitol; D-Lyxose; D-Xylonate; L-Ribulose; D-Mannonate; L-Arabitol; D-Tagaturonate; 3-Dehydro-L-gulonate; Pectin; CDP-ribitol; L-Gulonate; D-Altronate; D-Fructuronate; D-Ribitol 5-phosphate; L-Ribulose 5-phosphate; L-Lyxose; D-Arabitol; D-Xylonolactone; Digalacturonate; beta-D-Glucuronoside; L-Xylulose 5-phosphate; 2-Dehydro-3-deoxy-D-xylonate; 5-Dehydro-4-deoxy-D-glucuronate; (4S)-4,6-Dihydroxy-2,5-dioxohexanoate; 2-Dehydro-3-deoxy-6-phospho-D-gluconate; (4R,5S)-4,5,6-Trihydroxy-2,3-dioxohexanoate; D-Glucuronate 1-phosphate; L-Xylonate; L-Lyxonate; D-arabino-Hex-3-ulose 6-phosphate; 4-(4-Deoxy-alpha-D-gluc-4-enuronosyl)-D-galacturonate; L-Xylulose 1-phosphate; 3-Dehydro-L-gulonate 6-phosphate
